One subsystem of cvulgaris_SEED_model (BioSystemsUM/merlinv4_paper), a genome-scale metabolic model of an organism or community that the file does not name: 6 reactions and 6 genes.
The model file names no subsystems; reactions are grouped by the subsystem or pathway that their identifiers have in BiGG, VMH, KEGG or MetaCyc, so a group may be only a fragment of its pathway.

1. S malate NAD plus oxidoreductase decarboxylating m0, EC 1.1.1.38, 1.1.1.39
   NAD + L-Malate → NADH + CO2 + Pyruvate  (mitochondria_0)
   Genes: maker_Scaffold_1352-snap-gene-0.52-mRNA-1

2. (S)-Malate:NADP+ oxidoreductase(oxaloacetate-decarboxylating), EC 1.1.1.40
   NADP + L-Malate → NADPH + CO2 + Pyruvate  (stroma_0)
   Genes: maker_Scaffold_2411-augustus-gene-0.14-mRNA-1 or maker_Scaffold_352-augustus-gene-0.86-mRNA-1 or augustus_masked_Scaffold_421-abinit-gene-0.2-mRNA-1

3. ATP pyruvate phosphate phosphotransferase d0, EC 2.7.9.1
   ATP + Phosphate + Pyruvate → PPi + AMP + Phosphoenolpyruvate + 2 H+  (stroma_0)
   Genes: maker_Scaffold_936-snap-gene-0.67-mRNA-1

4. acetyl CoA glyoxylate C acetyltransferase thioester hydrolysing carboxymethyl forming, EC 2.3.3.9, 4.1.3.2
   H2O + Acetyl-CoA + Glyoxalate → CoA + H+ + L-Malate  (cytosol_0)
   Genes: genemark_Scaffold_1008-abinit-gene-0.16-mRNA-1

5. (S)-Malate:NADP+ oxidoreductase(oxaloacetate-decarboxylating), EC 1.1.1.40
   NADP + L-Malate → NADPH + CO2 + Pyruvate  (cytosol_0)
   Genes: maker_Scaffold_352-augustus-gene-0.86-mRNA-1 or augustus_masked_Scaffold_421-abinit-gene-0.2-mRNA-1 or maker_Scaffold_2411-augustus-gene-0.14-mRNA-1

6. ATP:pyruvate,water phosphotransferase, EC 2.7.9.2
   H2O + ATP + Pyruvate → Phosphate + AMP + Phosphoenolpyruvate + 3 H+  (cytosol_0)
   Genes: unknown gene

Subsystem: Pyruvate metabolism